Primary bile acid biosynthesis in Clostridium perfringens (strain 13 / Type A)
Subsystem of Path2Models BMID000000140635, a genome-scale metabolic model of Clostridium perfringens (strain 13 / Type A). It holds 2 reactions and 1 gene.
The model assigns no subsystems; reactions are grouped by the KEGG pathway of their KEGG reaction, so a group may be only a fragment of its pathway. Arrows are two-way because the pipeline did not curate directions.

- glycocholate + H2O ⇌ glycine + cholate in the intracellular. Glycocholate amidohydrolase (EC 3.5.1.24), encoded by CPE0709. KEGG R05835.
- H2O + Taurocholate ⇌ taurine + cholate in the intracellular. Taurocholate amidohydrolase (EC 3.5.1.24), encoded by CPE0709. KEGG R02797.